Cationic antimicrobial peptide (CAMP) resistance - Citrobacter sp. CFNIH10
KEGG pathway cir01503
Organism: Citrobacter sp. CFNIH10 (Prokaryotes > Bacteria > Enterobacteria > Citrobacter)
Derived from the reference map by orthology, which does not show that the pathway is active here.
Class: Human Diseases > Drug resistance: antimicrobial

## Interactions and regulation (reference wiring, genes placed by orthology)
* Key: -> activation, -| inhibition, => induced expression, =| repressed expression, --- binding, -+- dissociation, ..> indirect effect, -/- lost interaction, ... state change.
* C18G peptide -> C2U53_20670 [phoQ]
* C2U53_20670 [phoQ] -> phoP
* phoP => pagp; C2U53_27250 [arnB]; C2U53_27255 [arnC]; C2U53_27260 [arnA]; C2U53_27265 [arnD]; C2U53_27270 [arnT]; C2U53_27275 [arnE]; C2U53_27280 [arnF]; C2U53_27285 [pmrD]
* C2U53_27285 [pmrD] -> C2U53_12165 [basR]
* C2U53_12165 [basR] => C2U53_27250 [arnB]; C2U53_27255 [arnC]; C2U53_27260 [arnA]; C2U53_27265 [arnD]; C2U53_27270 [arnT]; C2U53_27275 [arnE]; C2U53_27280 [arnF]; C2U53_12170 [eptA]
* C2U53_12160 [basS] -> C2U53_12165 [basR]
* C2U53_23005 [sapA] --- sapB
* sapD --- sapB
* sapF --- sapC
* C2U53_03920 [cutF] -> C2U53_10835 [cpxA]
* C2U53_10835 [cpxA] -> C2U53_10840 [cpxR]
* C2U53_10840 [cpxR] => amiC/C2U53_28520 [amiABC]/C2U53_12645 [amiABC]; C2U53_20600 [ldtA_B_C_E]; C2U53_04075 [degP]; C2U53_10480 [dsbA]/C2U53_12305 [dsbA]; C2U53_07490 [PPIA]; C2U53_22020 [marA]
* C2U53_22020 [marA] => C2U53_15960 [acrA]; C2U53_15955 [acrB]; C2U53_05705 [tolC]
* C2U53_15960 [acrA] --- C2U53_15955 [acrB]
* the complex of C2U53_15960 [acrA] + C2U53_15955 [acrB] --- C2U53_05705 [tolC]
* C2U53_03980 [lpxA] -> KDO2-lipid A

## Genes
* C2U53_20670: two-component system sensor histidine kinase PhoQ [K07637; EC 2.7.13.3]
* phoP (C2U53_20675): two-component system response regulator PhoP [K07660]
* C2U53_08615: kdo(2)-lipid A phosphoethanolamine 7''-transferase [K12975; EC 2.7.8.42]
* pagp (C2U53_16675): lipid IV(A) palmitoyltransferase PagP [K12973; EC 2.3.1.251]
* C2U53_27250: UDP-4-amino-4-deoxy-L-arabinose aminotransferase [K07806; EC 2.6.1.87]
* C2U53_27255: undecaprenyl-phosphate 4-deoxy-4-formamido-L-arabinose transferase [K10012; EC 2.4.2.53]
* C2U53_27260: bifunctional UDP-glucuronic acid oxidase/UDP-4-amino-4-deoxy-L-arabinose formyltransferase [K10011; EC 2.1.2.13, 1.1.1.305]
* C2U53_27265: 4-deoxy-4-formamido-L-arabinose-phosphoundecaprenol deformylase [K13014; EC 3.5.1.-]
* C2U53_27270: lipid IV(A) 4-amino-4-deoxy-L-arabinosyltransferase [K07264; EC 2.4.2.43]
* C2U53_27275: 4-amino-4-deoxy-L-arabinose-phospho-UDP flippase [K12962]
* C2U53_27280: 4-amino-4-deoxy-L-arabinose-phospho-UDP flippase [K12963]
* C2U53_27285: signal transduction protein PmrD [K19238]
* C2U53_12160: two-component system sensor histidine kinase BasS [K07643; EC 2.7.13.3]
* C2U53_12165: two-component system response regulator BasR [K07771]
* C2U53_12170: phosphoethanolamine transferase EptA [K03760; EC 2.7.8.43]
* C2U53_23005: peptide ABC transporter substrate-binding protein SapA [K19226]
* sapB (C2U53_23010): peptide ABC transporter permease SapB [K19227]
* sapC (C2U53_23015): peptide ABC transporter permease SapC [K19228]
* sapD (C2U53_23020): peptide ABC transporter ATP-binding protein SapD [K19229]
* sapF (C2U53_23025): peptide ABC transporter ATP-binding protein SapF [K19230]
* C2U53_03920: copper homeostasis/adhesion lipoprotein NlpE [K06079]
* C2U53_10835: two-component system sensor histidine kinase CpxA [K07640; EC 2.7.13.3]
* C2U53_10840: DNA-binding response regulator [K07662]
* amiC (C2U53_14685): N-acetylmuramoyl-L-alanine amidase [K01448; EC 3.5.1.28]
* C2U53_28520: N-acetylmuramoyl-L-alanine amidase AmiA [K01448; EC 3.5.1.28]
* C2U53_12645: N-acetylmuramoyl-L-alanine amidase AmiB [K01448; EC 3.5.1.28]
* C2U53_20600: L,D-transpeptidase [K19236]
* C2U53_04075: serine endoprotease DegP [K04771; EC 3.4.21.107]
* C2U53_10480: thiol:disulfide interchange protein DsbA [K03673; EC 1.8.4.15]
* C2U53_12305: thiol:disulfide interchange protein [K03673; EC 1.8.4.15]
* C2U53_07490: peptidylprolyl isomerase A [K03767; EC 5.2.1.8]
* C2U53_22020: MDR efflux pump AcrAB transcriptional activator MarA [K13632]
* C2U53_15960: efflux transporter periplasmic adaptor subunit [K03585]
* C2U53_15955: multidrug efflux RND transporter permease subunit [K18138]
* C2U53_05705: outer membrane channel protein TolC [K12340]
* C2U53_03980: acyl-ACP--UDP-N-acetylglucosamine O-acyltransferase [K00677; EC 2.3.1.129]
